# Biosynthesis of secondary metabolites - Ureibacillus thermophilus (part 2 of 2)
KEGG pathway uth01110
Organism: Ureibacillus thermophilus (Prokaryotes > Bacteria > Bacilli > Ureibacillus)
Derived from the reference map by orthology, which does not show that the pathway is active here.

## Further reactions
L-Ornithine <=> D-Ornithine (R00672, EC 5.1.1.12). Catalysed by ornithine racemase: DKZ56_02735.
L-Arogenate <=> L-Phenylalanine. L-Arogenate <=> L-Phenylalanine + H2O + CO2 (R00691, EC 4.2.1.51). Catalysed by prephenate dehydratase: pheA.
trans,trans-Farnesyl diphosphate <=> di-trans,poly-cis-Undecaprenyl diphosphate. trans,trans-Farnesyl diphosphate + 8 Isopentenyl diphosphate <=> di-trans,poly-cis-Undecaprenyl diphosphate + 8 Diphosphate (R06447, EC 2.5.1.31). Catalysed by undecaprenyl diphosphate synthase: DKZ56_07215.
trans,trans-Farnesyl diphosphate <=> all-trans-Heptaprenyl diphosphate. trans,trans-Farnesyl diphosphate + 4 Isopentenyl diphosphate <=> all-trans-Heptaprenyl diphosphate + 4 Diphosphate (R09247, EC 2.5.1.30). Catalysed by heptaprenyl diphosphate synthase component 1: DKZ56_08230; heptaprenyl diphosphate synthase component 2: hepT (DKZ56_08240).
Acyl-carrier protein + Malonyl-CoA <=> Malonyl-[acyl-carrier protein]. Malonyl-CoA + Acyl-carrier protein <=> CoA + Malonyl-[acyl-carrier protein] (R01626, EC 2.3.1.39). Catalysed by [acyl-carrier-protein] S-malonyltransferase: fabD (DKZ56_06855).
Acetyl-CoA <=> Malonyl-CoA. ATP + Acetyl-CoA + HCO3- <=> ADP + Orthophosphate + Malonyl-CoA (R00742, EC 6.4.1.2). Catalysed by acetyl-CoA carboxylase, biotin carboxylase subunit: DKZ56_09030, accC (DKZ56_09530); acetyl-CoA carboxylase carboxyl transferase subunit alpha: accA (DKZ56_11950); acetyl-CoA carboxylase carboxyl transferase subunit beta: DKZ56_11955; acetyl-CoA carboxylase biotin carboxyl carrier protein: DKZ56_09035, accB (DKZ56_09525).
Acetate <=> Acetyl-CoA. ATP + Acetate + CoA <=> AMP + Diphosphate + Acetyl-CoA (R00235, EC 6.2.1.1). Catalysed by acetyl-CoA synthetase: DKZ56_12030, acsA (DKZ56_12155).
Propanoyl-CoA + Acetyl-CoA <=> 2-Methylacetoacetyl-CoA. Propanoyl-CoA + Acetyl-CoA <=> CoA + 2-Methylacetoacetyl-CoA (R00927, EC 2.3.1.16). Catalysed by acetyl-CoA acyltransferase: DKZ56_12840.
Acetaldehyde <=> Acetate. Acetaldehyde + NADP+ + H2O <=> Acetate + NADPH + H+ (R00711, EC 1.2.1.-). Catalysed by aldehyde dehydrogenase: DKZ56_02790.
Malonyl-CoA <=> Dodecanoyl-[acyl-carrier protein]. Malonyl-CoA + Acetyl-CoA <=> Dodecanoyl-[acyl-carrier protein] (R11671). Catalysed by 3-oxoacyl-[acyl-carrier protein] reductase: fabG (DKZ56_02120), fabG (DKZ56_06860), DKZ56_07375; enoyl-[acyl-carrier protein] reductase I: fabI (DKZ56_08105); [acyl-carrier-protein] S-malonyltransferase: fabD.
L-Aspartate <=> Oxaloacetate. L-Aspartate + 2-Oxoglutarate <=> Oxaloacetate + L-Glutamate (R00355, EC 2.6.1.1). Catalysed by aspartate aminotransferase: DKZ56_08390.
Oxaloacetate <=> Phosphoenolpyruvate. ATP + Oxaloacetate <=> ADP + Phosphoenolpyruvate + CO2 (R00341, EC 4.1.1.49). Catalysed by phosphoenolpyruvate carboxykinase (ATP): pckA (DKZ56_12345).
sn-Glycerol 1-phosphate <=> Heptaprenylglyceryl phosphate. sn-Glycerol 1-phosphate + all-trans-Heptaprenyl diphosphate <=> Heptaprenylglyceryl phosphate + Diphosphate (R12699, EC 2.5.1.-). Catalysed by heptaprenylglyceryl phosphate synthase: DKZ56_00475.
Heptaprenylglycerol <=> Diacetylheptaprenylglycerol. Heptaprenylglycerol + 2 Acetyl-CoA <=> Diacetylheptaprenylglycerol + 2 CoA (R12701, EC 2.3.1.-). Catalysed by heptaprenylglycerol acetyltransferase: DKZ56_13715.
Pyruvate <=> Phosphoenolpyruvate. ATP + Pyruvate <=> ADP + Phosphoenolpyruvate (R00200, EC 2.7.1.40). Catalysed by pyruvate kinase: pyk (DKZ56_11940).
Pyruvate <=> Acetyl-CoA. Pyruvate + CoA + NAD+ <=> Acetyl-CoA + CO2 + NADH + H+ (R00209, EC 1.2.1.104). Catalysed by pyruvate dehydrogenase E1 component subunit alpha: pdhA (DKZ56_06230); pyruvate dehydrogenase E1 component subunit beta: DKZ56_06235; dihydrolipoyl dehydrogenase: lpdA; pyruvate dehydrogenase E2 component (dihydrolipoyllysine-residue acetyltransferase): DKZ56_04270, DKZ56_06240.
Pyruvate <=> Acetyl-CoA. 2 Reduced ferredoxin + Acetyl-CoA + CO2 + 2 H+ <=> 2 Oxidized ferredoxin + Pyruvate + CoA (R01196, EC 1.2.7.11). Catalysed by 2-oxoglutarate/2-oxoacid ferredoxin oxidoreductase subunit alpha: DKZ56_07425; 2-oxoglutarate/2-oxoacid ferredoxin oxidoreductase subunit beta: DKZ56_07430.
L-Tyrosine <=> 3-(4-Hydroxyphenyl)pyruvate. L-Tyrosine + 2-Oxoglutarate <=> 3-(4-Hydroxyphenyl)pyruvate + L-Glutamate (R00734, EC 2.6.1.1, 2.6.1.9). Catalysed by aspartate aminotransferase: DKZ56_08390; histidinol-phosphate aminotransferase: DKZ56_08270.
Dimethylallyl diphosphate <=> tRNA containing 6-isopentenyladenosine. Dimethylallyl diphosphate + tRNA adenine <=> Diphosphate + tRNA containing 6-isopentenyladenosine (R01122, EC 2.5.1.75). Catalysed by tRNA dimethylallyltransferase: miaA (DKZ56_07475).
Dimethylallyl diphosphate <=> 1-Hydroxy-2-methyl-2-butenyl 4-diphosphate. Dimethylallyl diphosphate + 2 Oxidized ferredoxin + H2O <=> 1-Hydroxy-2-methyl-2-butenyl 4-diphosphate + 2 Reduced ferredoxin + 2 H+ (R08210, EC 1.17.7.4). Catalysed by 4-hydroxy-3-methylbut-2-en-1-yl diphosphate reductase: DKZ56_08840.
L-Valine <=> 3-Methyl-2-oxobutanoic acid. L-Valine + H2O + NAD+ <=> 3-Methyl-2-oxobutanoic acid + Ammonia + NADH + H+ (R01434, EC 1.4.1.9). Catalysed by leucine dehydrogenase: DKZ56_09620.
L-Isoleucine <=> (S)-3-Methyl-2-oxopentanoic acid. L-Isoleucine + NAD+ + H2O <=> (S)-3-Methyl-2-oxopentanoic acid + Ammonia + NADH + H+ (R02196, EC 1.4.1.9). Catalysed by leucine dehydrogenase: DKZ56_09620.
2-Oxoglutarate <=> Succinyl-CoA. 2 Reduced ferredoxin + Succinyl-CoA + CO2 + 2 H+ <=> 2 Oxidized ferredoxin + 2-Oxoglutarate + CoA (R01197, EC 1.2.7.11, 1.2.7.3). Catalysed by 2-oxoglutarate/2-oxoacid ferredoxin oxidoreductase subunit alpha: DKZ56_07425; 2-oxoglutarate/2-oxoacid ferredoxin oxidoreductase subunit beta: DKZ56_07430.
2-Oxoglutarate <=> Succinyl-CoA. 2-Oxoglutarate + CoA + NAD+ <=> Succinyl-CoA + CO2 + NADH + H+ (R08549, EC 1.2.1.105). Catalysed by 2-oxoglutarate dehydrogenase E1 component: DKZ56_09135; dihydrolipoyl dehydrogenase: lpdA; 2-oxoglutarate dehydrogenase E2 component (dihydrolipoamide succinyltransferase): odhB (DKZ56_09140).
L-Glutamate <=> 2-Oxoglutarate. 2 L-Glutamate + NADP+ <=> L-Glutamine + 2-Oxoglutarate + NADPH + H+ (R00114, EC 1.4.1.13). Catalysed by glutamate synthase (NADPH) large chain: gltB (DKZ56_10980); glutamate synthase (NADPH) small chain: DKZ56_10975.
L-Glutamate <=> L-Glutamyl 5-phosphate. ATP + L-Glutamate <=> ADP + L-Glutamyl 5-phosphate (R00239, EC 2.7.2.11). Catalysed by glutamate 5-kinase: DKZ56_09895.
L-Glutamate <=> N-Acetyl-L-glutamate. Acetyl-CoA + L-Glutamate <=> CoA + N-Acetyl-L-glutamate (R00259, EC 2.3.1.1). Catalysed by glutamate N-acetyltransferase / amino-acid N-acetyltransferase: argJ (DKZ56_12145).
N-Acetyl-L-glutamate <=> N-Acetyl-L-glutamate 5-phosphate. ATP + N-Acetyl-L-glutamate <=> ADP + N-Acetyl-L-glutamate 5-phosphate (R02649, EC 2.7.2.8). Catalysed by acetylglutamate kinase: argB (DKZ56_12140).
Uroporphyrinogen I <=> Coproporphyrinogen I. Uroporphyrinogen I <=> Coproporphyrinogen I + 4 CO2 (R04972, EC 4.1.1.37). Catalysed by uroporphyrinogen decarboxylase: hemE.
Coproporphyrinogen III <=> Coproporphyrin III. Coproporphyrinogen III + 3 Oxygen <=> Coproporphyrin III + 3 Hydrogen peroxide (R04178, EC 1.3.3.15). Catalysed by protoporphyrinogen/coproporphyrinogen III oxidase: hemG, hemY.
Heme <=> Heme O. Heme + H2O + trans,trans-Farnesyl diphosphate <=> Heme O + Diphosphate (R07411, EC 2.5.1.141). Catalysed by heme o synthase: DKZ56_04145.
Heme O <=> Heme A. Heme O + H2O + 2 Acceptor <=> Heme A + 2 Reduced acceptor (R07412, EC 1.17.99.9). Catalysed by heme a synthase: DKZ56_06420.
Heme <=> 5-Oxo-delta-bilirubin. Heme + 5 Reduced acceptor + 4 Oxygen <=> 5-Oxo-delta-bilirubin + Fe2+ + Formaldehyde + 5 Acceptor + 4 H2O (R10468, EC 1.14.99.48). Catalysed by heme oxygenase (staphylobilin-producing): DKZ56_02600, DKZ56_08620.
3-Phospho-D-glycerate <=> 3-Phospho-D-glyceroyl phosphate. ATP + 3-Phospho-D-glycerate <=> ADP + 3-Phospho-D-glyceroyl phosphate (R01512, EC 2.7.2.3). Catalysed by phosphoglycerate kinase: DKZ56_13600.
3-Phospho-D-glycerate <=> 3-Phosphonooxypyruvate. 3-Phospho-D-glycerate + NAD+ <=> 3-Phosphonooxypyruvate + NADH + H+ (R01513, EC 1.1.1.95). Catalysed by D-3-phosphoglycerate dehydrogenase / 2-oxoglutarate reductase: DKZ56_13890.
L-Serine <=> Pyruvate. L-Serine <=> Pyruvate + Ammonia (R00220, EC 4.3.1.19). Catalysed by threonine dehydratase: ilvA (DKZ56_04435).
L-Serine <=> O-Phospho-L-serine. O-Phospho-L-serine + H2O <=> L-Serine + Orthophosphate (R00582, EC 3.1.3.3). Catalysed by phosphoserine phosphatase: DKZ56_13900.
O-Phospho-L-serine <=> 3-Phosphonooxypyruvate. O-Phospho-L-serine + 2-Oxoglutarate <=> 3-Phosphonooxypyruvate + L-Glutamate (R04173, EC 2.6.1.52). Catalysed by phosphoserine aminotransferase: serC (DKZ56_10040).
L-Cystathionine <=> L-Homocysteine. L-Cystathionine + H2O <=> L-Homocysteine + Ammonia + Pyruvate (R01286, EC 4.4.1.13). Catalysed by cysteine-S-conjugate beta-lyase: DKZ56_12555.
L-Homocysteine <=> L-Methionine. 5-Methyltetrahydrofolate + L-Homocysteine <=> Tetrahydrofolate + L-Methionine (R00946, EC 2.1.1.13). Catalysed by 5-methyltetrahydrofolate--homocysteine methyltransferase: metH (DKZ56_00650); methionine synthase / methylenetetrahydrofolate reductase (NADH): DKZ56_00655.
2-(2'-Methylthio)ethylmalic acid <=> 3-(2'-Methylthio)ethylmalic acid (R08620, EC 4.2.1.170). Catalysed by 3-isopropylmalate/(R)-2-methylmalate dehydratase large subunit: leuC.
2-Oxo-5-methylthiopentanoic acid <=> Homomethionine. 2-Oxo-5-methylthiopentanoic acid + L-Amino acid <=> Homomethionine + 2-Oxo acid (R08622, EC 2.6.1.-). Catalysed by branched-chain amino acid aminotransferase: DKZ56_04115.
D-Glycerate <=> 2-Phospho-D-glycerate. D-Glycerate + ATP <=> 2-Phospho-D-glycerate + ADP (R08572, EC 2.7.1.165). Catalysed by glycerate 2-kinase: DKZ56_08965.
2-Phospho-D-glycerate <=> Phosphoenolpyruvate. 2-Phospho-D-glycerate <=> Phosphoenolpyruvate + H2O (R00658, EC 4.2.1.11). Catalysed by enolase 1/2/3: DKZ56_13585.
2-Phospho-D-glycerate <=> 3-Phospho-D-glycerate (R01518, EC 5.4.2.12). Catalysed by 2,3-bisphosphoglycerate-independent phosphoglycerate mutase: DKZ56_13590.
Ammonia <=> L-Glutamine. L-Glutamine + H2O <=> L-Glutamate + Ammonia (R00256, EC 3.5.1.2, 6.3.5.5). Catalysed by carbamoyl-phosphate synthase large subunit: carB; carbamoyl-phosphate synthase small subunit: carA; phosphoribosylformylglycinamidine synthase subunit PurQ / glutaminase: purQ (DKZ56_00530).
L-Proline <=> (S)-1-Pyrroline-5-carboxylate. L-Proline + NAD+ <=> (S)-1-Pyrroline-5-carboxylate + NADH + H+ (R01248, EC 1.5.1.2). Catalysed by pyrroline-5-carboxylate reductase: proC (DKZ56_09850).
L-Proline <=> (S)-1-Pyrroline-5-carboxylate. L-Proline + NADP+ <=> (S)-1-Pyrroline-5-carboxylate + NADPH + H+ (R01251, EC 1.5.1.2). Catalysed by pyrroline-5-carboxylate reductase: proC.
L-Proline <=> (S)-1-Pyrroline-5-carboxylate. L-Proline + Quinone <=> (S)-1-Pyrroline-5-carboxylate + Hydroquinone (R01253, EC 1.5.5.2). Catalysed by proline dehydrogenase: DKZ56_00625.
ATP + Glycerol <=> ADP + sn-Glycerol 3-phosphate (R00847, EC 2.7.1.30). Catalysed by glycerol kinase: glpK (DKZ56_09545).
CDP-diacylglycerol <=> Phosphatidylserine. CDP-diacylglycerol + L-Serine <=> CMP + Phosphatidylserine (R01800, EC 2.7.8.8). Catalysed by CDP-diacylglycerol---serine O-phosphatidyltransferase: pssA (DKZ56_14685).
Phosphatidate <=> CDP-diacylglycerol. CTP + Phosphatidate <=> Diphosphate + CDP-diacylglycerol (R01799, EC 2.7.7.41). Catalysed by phosphatidate cytidylyltransferase: DKZ56_07220.
Phosphatidate <=> 1-Acyl-sn-glycerol 3-phosphate. Phosphatidate + CoA <=> 1-Acyl-sn-glycerol 3-phosphate + Acyl-CoA (R02241, EC 2.3.1.51). Catalysed by 1-acyl-sn-glycerol-3-phosphate acyltransferase: DKZ56_03805.
1,2-Diacyl-sn-glycerol <=> Phosphatidate. ATP + 1,2-Diacyl-sn-glycerol <=> ADP + Phosphatidate (R02240, EC 2.7.1.107). Catalysed by diacylglycerol kinase (ATP): DKZ56_00435.
ADP <=> ATP. ATP + NDP <=> ADP + Nucleoside triphosphate (R00331, EC 2.7.4.6). Catalysed by nucleoside-diphosphate kinase: DKZ56_08245.
L-Ornithine <=> L-Glutamate 5-semialdehyde. L-Ornithine + 2-Oxoglutarate <=> L-Glutamate 5-semialdehyde + L-Glutamate (R00667, EC 2.6.1.13). Catalysed by ornithine--oxo-acid transaminase: DKZ56_01575.
N-Acetyl-L-glutamate 5-semialdehyde <=> N-Acetyl-L-glutamate 5-phosphate. N-Acetyl-L-glutamate 5-semialdehyde + Orthophosphate + NADP+ <=> N-Acetyl-L-glutamate 5-phosphate + NADPH + H+ (R03443, EC 1.2.1.38). Catalysed by N-acetyl-gamma-glutamyl-phosphate reductase: DKZ56_12150.
sn-Glycerol 3-phosphate <=> Glycerone phosphate. sn-Glycerol 3-phosphate + NAD+ <=> Glycerone phosphate + NADH + H+ (R00842, EC 1.1.1.94). Catalysed by glycerol-3-phosphate dehydrogenase (NAD(P)+): DKZ56_08195.
sn-Glycerol 3-phosphate <=> Glycerone phosphate. sn-Glycerol 3-phosphate + NADP+ <=> Glycerone phosphate + NADPH + H+ (R00844, EC 1.1.1.94). Catalysed by glycerol-3-phosphate dehydrogenase (NAD(P)+): DKZ56_08195.
sn-Glycerol 3-phosphate <=> Glycerone phosphate. sn-Glycerol 3-phosphate + FAD <=> Glycerone phosphate + FADH2 (R00848, EC 1.1.5.3). Catalysed by glycerol-3-phosphate dehydrogenase: DKZ56_07465.
sn-Glycerol 3-phosphate <=> 1-Acyl-sn-glycerol 3-phosphate. Acyl phosphate + sn-Glycerol 3-phosphate <=> 1-Acyl-sn-glycerol 3-phosphate + Orthophosphate (R12241, EC 2.3.1.275). Catalysed by acyl phosphate:glycerol-3-phosphate acyltransferase: plsY (DKZ56_10315).
D-Ribulose 5-phosphate <=> D-Xylulose 5-phosphate (R01529, EC 5.1.3.1). Catalysed by ribulose-phosphate 3-epimerase: DKZ56_06810.
2-Polyprenyl-6-methoxy-1,4-benzoquinone <=> 2-Polyprenyl-3-methyl-6-methoxy-1,4-benzoquinone. 2-Polyprenyl-6-methoxy-1,4-benzoquinone + S-Adenosyl-L-methionine <=> 2-Polyprenyl-3-methyl-6-methoxy-1,4-benzoquinone + S-Adenosyl-L-homocysteine (R08774). Catalysed by demethylmenaquinone methyltransferase / 2-methoxy-6-polyprenyl-1,4-benzoquinol methylase: DKZ56_08235.
D-Fructose 6-phosphate <=> D-Fructose 1,6-bisphosphate. ATP + D-Fructose 6-phosphate <=> ADP + D-Fructose 1,6-bisphosphate (R00756, EC 2.7.1.11). Catalysed by 6-phosphofructokinase 1: pfkA (DKZ56_11945).
D-Fructose 1,6-bisphosphate <=> Glycerone phosphate + D-Glyceraldehyde 3-phosphate (R01068, EC 4.1.2.13). Catalysed by fructose-bisphosphate aldolase, class II: DKZ56_04785.
D-Glyceraldehyde 3-phosphate <=> Glycerone phosphate (R01015, EC 5.3.1.1). Catalysed by triosephosphate isomerase (TIM): DKZ56_13595.
D-Glyceraldehyde 3-phosphate <=> 3-Phospho-D-glyceroyl phosphate. D-Glyceraldehyde 3-phosphate + Orthophosphate + NAD+ <=> 3-Phospho-D-glyceroyl phosphate + NADH + H+ (R01061, EC 1.2.1.12, 1.2.1.59). Catalysed by glyceraldehyde 3-phosphate dehydrogenase (phosphorylating): gap (DKZ56_13605); glyceraldehyde-3-phosphate dehydrogenase (NAD(P)+) (phosphorylating): DKZ56_11865.
D-Glyceraldehyde 3-phosphate <=> 3-Phospho-D-glyceroyl phosphate. D-Glyceraldehyde 3-phosphate + Orthophosphate + NADP+ <=> 3-Phospho-D-glyceroyl phosphate + NADPH + H+ (R01063, EC 1.2.1.59). Catalysed by glyceraldehyde-3-phosphate dehydrogenase (NAD(P)+) (phosphorylating): DKZ56_11865.
D-Glyceraldehyde 3-phosphate + D-Fructose 6-phosphate <=> D-Erythrose 4-phosphate + D-Xylulose 5-phosphate. D-Fructose 6-phosphate + D-Glyceraldehyde 3-phosphate <=> D-Erythrose 4-phosphate + D-Xylulose 5-phosphate (R01067, EC 2.2.1.1). Catalysed by transketolase: tkt (DKZ56_07640).
D-Glyceraldehyde 3-phosphate + Sedoheptulose 7-phosphate <=> D-Xylulose 5-phosphate + D-Ribose 5-phosphate. Sedoheptulose 7-phosphate + D-Glyceraldehyde 3-phosphate <=> D-Ribose 5-phosphate + D-Xylulose 5-phosphate (R01641, EC 2.2.1.1). Catalysed by transketolase: tkt.
D-Ribose 5-phosphate <=> 5-Phospho-alpha-D-ribose 1-diphosphate. ATP + D-Ribose 5-phosphate <=> AMP + 5-Phospho-alpha-D-ribose 1-diphosphate (R01049, EC 2.7.6.1). Catalysed by ribose-phosphate pyrophosphokinase: DKZ56_01990.
D-Ribose 5-phosphate <=> D-Ribulose 5-phosphate (R01056, EC 5.3.1.6). Catalysed by ribose 5-phosphate isomerase B: rpiB (DKZ56_04875).
D-Glyceraldehyde 3-phosphate + Sedoheptulose 7-phosphate <=> D-Erythrose 4-phosphate + D-Fructose 6-phosphate. Sedoheptulose 7-phosphate + D-Glyceraldehyde 3-phosphate <=> D-Erythrose 4-phosphate + D-Fructose 6-phosphate (R08575, EC 2.2.1.2). Catalysed by transaldolase: fsa (DKZ56_04790).
D-Fructose 6-phosphate <=> D-Fructose 1,6-bisphosphate. D-Fructose 1,6-bisphosphate + H2O <=> D-Fructose 6-phosphate + Orthophosphate (R00762, EC 3.1.3.11). Catalysed by fructose-1,6-bisphosphatase II: glpX (DKZ56_04800).
2-Oxoadipate <=> Glutaryl-CoA. 2-Oxoadipate + CoA + NAD+ <=> Glutaryl-CoA + CO2 + NADH + H+ (R01933, EC 1.2.1.-). Catalysed by dihydrolipoyl dehydrogenase: lpdA; 2-oxoglutarate dehydrogenase E2 component (dihydrolipoamide succinyltransferase): odhB.
Indole <=> L-Tryptophan. L-Serine + Indole <=> L-Tryptophan + H2O (R00674, EC 4.2.1.20). Catalysed by tryptophan synthase alpha chain: DKZ56_04385; tryptophan synthase beta chain: trpB.
meso-2,6-Diaminoheptanedioate <=> L-2-Amino-6-oxoheptanedioate. meso-2,6-Diaminoheptanedioate + NADP+ + H2O <=> L-2-Amino-6-oxoheptanedioate + Ammonia + NADPH + H+ (R02755, EC 1.4.1.16). Catalysed by diaminopimelate dehydrogenase: DKZ56_10220.
L-Arginine <=> Urea + L-Ornithine. L-Arginine + H2O <=> L-Ornithine + Urea (R00551, EC 3.5.3.1). Catalysed by arginase: rocF (DKZ56_03585).
L-Arginine <=> Agmatine. L-Arginine <=> Agmatine + CO2 (R00566, EC 4.1.1.19). Catalysed by arginine decarboxylase: DKZ56_06280.
Agmatine <=> Putrescine. Agmatine + H2O <=> Putrescine + Urea (R01157, EC 3.5.3.11). Catalysed by agmatinase: speB (DKZ56_04670).
Agmatine <=> N1-[(S)-3-amino-3-carboxypropyl]agmatine. N1-[(S)-3-amino-3-carboxypropyl]agmatine + NADP+ + H2O <=> Agmatine + L-Aspartate 4-semialdehyde + NADPH + H+ (R13291, EC 1.5.1.55). Catalysed by carboxyaminopropylagmatine dehydrogenase: DKZ56_14845.
N1-[(S)-3-amino-3-carboxypropyl]agmatine <=> N1-(3-Aminopropyl)agmatine. N1-[(S)-3-amino-3-carboxypropyl]agmatine <=> N1-(3-Aminopropyl)agmatine + CO2 (R13284, EC 4.1.1.127). Catalysed by carboxyaminopropylagmatine decarboxylase: nspC (DKZ56_14850).
Propanoyl-CoA <=> (S)-Methylmalonyl-CoA. ATP + Propanoyl-CoA + HCO3- <=> ADP + Orthophosphate + (S)-Methylmalonyl-CoA (R01859, EC 6.4.1.3). Catalysed by propionyl-CoA carboxylase beta subunit: DKZ56_09670.
Prephenate <=> 3-(4-Hydroxyphenyl)pyruvate. Prephenate + NAD+ <=> 3-(4-Hydroxyphenyl)pyruvate + CO2 + NADH + H+ (R01728, EC 1.3.1.12). Catalysed by prephenate dehydrogenase: DKZ56_08275.
Isocitrate <=> Oxalosuccinate. Isocitrate + NADP+ <=> Oxalosuccinate + NADPH + H+ (R01899, EC 1.1.1.42). Catalysed by isocitrate dehydrogenase: DKZ56_11920.
Oxalosuccinate <=> 2-Oxoglutarate. Oxalosuccinate <=> 2-Oxoglutarate + CO2 (R00268, EC 1.1.1.42). Catalysed by isocitrate dehydrogenase: DKZ56_11920.
(S)-Malate <=> Oxaloacetate. (S)-Malate + Quinone <=> Oxaloacetate + Hydroquinone (R00361, EC 1.1.5.4). Catalysed by malate dehydrogenase (quinone): DKZ56_02700.
(S)-Malate <=> Fumarate. (S)-Malate <=> Fumarate + H2O (R01082, EC 4.2.1.2). Catalysed by fumarate hydratase, class I: DKZ56_14860; fumarate hydratase, class II: fumC (DKZ56_01585).
D-Glucose 1-phosphate <=> alpha-D-Glucose 6-phosphate (R00959, EC 5.4.2.2). Catalysed by phosphoglucomutase: DKZ56_05150.
D-Glucose 1-phosphate <=> D-Glucose 6-phosphate (R08639, EC 5.4.2.2). Catalysed by phosphoglucomutase: DKZ56_05150.
1D-myo-Inositol 3-phosphate <=> myo-Inositol. 1D-myo-Inositol 3-phosphate + H2O <=> myo-Inositol + Orthophosphate (R01187, EC 3.1.3.25). Catalysed by myo-inositol-1(or 4)-monophosphatase: DKZ56_06310.
L-Homoserine <=> O-Succinyl-L-homoserine. Succinyl-CoA + L-Homoserine <=> CoA + O-Succinyl-L-homoserine (R01777, EC 2.3.1.46). Catalysed by homoserine O-succinyltransferase/O-acetyltransferase: metA (DKZ56_10255).
O-Succinyl-L-homoserine <=> Succinate + L-Cystathionine. O-Succinyl-L-homoserine + L-Cysteine <=> L-Cystathionine + Succinate (R03260, EC 2.5.1.48). Catalysed by cystathionine gamma-synthase: DKZ56_10130.
Succinate <=> Succinyl-CoA. ATP + Succinate + CoA <=> ADP + Orthophosphate + Succinyl-CoA (R00405, EC 6.2.1.5). Catalysed by succinyl-CoA synthetase alpha subunit: sucD (DKZ56_06955); succinyl-CoA synthetase beta subunit: DKZ56_06950.
Succinate <=> Fumarate. Quinone + Succinate <=> Hydroquinone + Fumarate (R02164, EC 1.3.5.1). Catalysed by succinate dehydrogenase flavoprotein subunit: sdhA (DKZ56_11635); succinate dehydrogenase iron-sulfur subunit: sdhB (DKZ56_11630); succinate dehydrogenase cytochrome b subunit: DKZ56_11640.
Succinate <=> Succinyl-CoA. Succinyl-CoA + Acetate <=> Acetyl-CoA + Succinate (R10343, EC 2.8.3.18). Catalysed by succinyl-CoA:acetate CoA-transferase: DKZ56_00990, DKZ56_03890.
L-Threonine <=> 2-Oxobutanoate. L-Threonine <=> 2-Oxobutanoate + Ammonia (R00996, EC 4.3.1.19). Catalysed by threonine dehydratase: ilvA.
Fe-coproporphyrin III <=> Coproporphyrin III. Fe-coproporphyrin III + 2 H+ <=> Coproporphyrin III + Fe2+ (R11329, EC 4.99.1.9). Catalysed by protoporphyrin/coproporphyrin ferrochelatase: hemH.
Aminofructose 6-phosphate <=> Iminoerythrose 4-phosphate. Aminofructose 6-phosphate + D-Ribose 5-phosphate <=> Iminoerythrose 4-phosphate + Sedoheptulose 7-phosphate (R06590, EC 2.2.1.1). Catalysed by transketolase: tkt.
4,4'-Diapolycopenedial <=> 4,4'-Diapolycopene-4,4'-dioate. 4,4'-Diapolycopenedial + 2 H2O + 2 Acceptor <=> 4,4'-Diapolycopene-4,4'-dioate + 2 Reduced acceptor (R11914, EC 1.2.99.10). Catalysed by 4,4'-diapolycopenoate synthase / 4,4'-diaponeurosporenal dehydrogenase: DKZ56_06040.
AMP <=> ADP. ATP + AMP <=> 2 ADP (R00127, EC 2.7.4.3). Catalysed by adenylate kinase: DKZ56_03160.
IMP <=> 1-(5'-Phosphoribosyl)-5-formamido-4-imidazolecarboxamide. IMP + H2O <=> 1-(5'-Phosphoribosyl)-5-formamido-4-imidazolecarboxamide (R01127, EC 3.5.4.10). Catalysed by phosphoribosylaminoimidazolecarboxamide formyltransferase / IMP cyclohydrolase: purH (DKZ56_00505).
IMP <=> Xanthosine 5'-phosphate. IMP + NAD+ + H2O <=> Xanthosine 5'-phosphate + NADH + H+ (R01130, EC 1.1.1.205). Catalysed by IMP dehydrogenase: guaB (DKZ56_02295).
Xanthosine 5'-phosphate <=> Xanthine. Xanthosine 5'-phosphate + Diphosphate <=> Xanthine + 5-Phospho-alpha-D-ribose 1-diphosphate (R02142, EC 2.4.2.22, 2.4.2.8). Catalysed by hypoxanthine phosphoribosyltransferase: hpt (DKZ56_01915); xanthine phosphoribosyltransferase: DKZ56_01605.
Xanthosine <=> Xanthine. Xanthosine + Orthophosphate <=> Xanthine + alpha-D-Ribose 1-phosphate (R02297, EC 2.4.2.1). Catalysed by purine-nucleoside phosphorylase: deoD (DKZ56_09105).
L-Asparagine <=> L-Aspartate. L-Asparagine + H2O <=> L-Aspartate + Ammonia (R00485, EC 3.5.1.1). Catalysed by L-asparaginase: DKZ56_14415.
Sulfate <=> Adenylyl sulfate. ATP + Sulfate <=> Diphosphate + Adenylyl sulfate (R00529, EC 2.7.7.4). Catalysed by sulfate adenylyltransferase: sat (DKZ56_12715).
L-Asparagine <=> L-Aspartate. ATP + L-Aspartate + L-Glutamine + H2O <=> AMP + Diphosphate + L-Asparagine + L-Glutamate (R00578, EC 6.3.5.4). Catalysed by asparagine synthase (glutamine-hydrolysing): asnB (DKZ56_10990), asnB (DKZ56_12275).
Ethanol <=> Acetaldehyde. Ethanol + NAD+ <=> Acetaldehyde + NADH + H+ (R00754, EC 1.1.1.1). Catalysed by alcohol dehydrogenase, propanol-preferring: adhP (DKZ56_14430).
5-Phosphoribosylamine <=> 5-Phospho-alpha-D-ribose 1-diphosphate. 5-Phosphoribosylamine + Diphosphate + L-Glutamate <=> L-Glutamine + 5-Phospho-alpha-D-ribose 1-diphosphate + H2O (R01072, EC 2.4.2.14). Catalysed by amidophosphoribosyltransferase: DKZ56_00520.
L-Leucine <=> 4-Methyl-2-oxopentanoate. L-Leucine + H2O + NAD+ <=> 4-Methyl-2-oxopentanoate + Ammonia + NADH + H+ (R01088, EC 1.4.1.9). Catalysed by leucine dehydrogenase: DKZ56_09620.
L-Leucine <=> 4-Methyl-2-oxopentanoate. L-Leucine + 2-Oxoglutarate <=> 4-Methyl-2-oxopentanoate + L-Glutamate (R01090, EC 2.6.1.42). Catalysed by branched-chain amino acid aminotransferase: DKZ56_04115.
Butanoyl-CoA <=> Crotonoyl-CoA. Butanoyl-CoA + FAD <=> FADH2 + Crotonoyl-CoA (R01175, EC 1.3.8.1, 1.3.8.7). Catalysed by butyryl-CoA dehydrogenase: DKZ56_04750; acyl-CoA dehydrogenase: DKZ56_12760, DKZ56_14500.
Apo-[acyl-carrier protein] <=> Acyl-carrier protein. CoA + Apo-[acyl-carrier protein] <=> Adenosine 3',5'-bisphosphate + Acyl-carrier protein (R01625, EC 2.7.8.7). Catalysed by holo-[acyl-carrier protein] synthase: DKZ56_00900.
N-Acetylornithine <=> N-Acetyl-L-glutamate 5-semialdehyde. N-Acetylornithine + 2-Oxoglutarate <=> N-Acetyl-L-glutamate 5-semialdehyde + L-Glutamate (R02283, EC 2.6.1.11). Catalysed by acetylornithine/N-succinyldiaminopimelate aminotransferase: DKZ56_12135.
(R,R)-Butane-2,3-diol <=> (R)-Acetoin. (R,R)-Butane-2,3-diol + NAD+ <=> (R)-Acetoin + NADH + H+ (R02946, EC 1.1.1.4). Catalysed by (R,R)-butanediol dehydrogenase / meso-butanediol dehydrogenase / diacetyl reductase: DKZ56_09955.
(S)-3-Hydroxybutanoyl-CoA <=> Crotonoyl-CoA. (S)-3-Hydroxybutanoyl-CoA <=> Crotonoyl-CoA + H2O (R03026, EC 4.2.1.150). Catalysed by short-chain-enoyl-CoA hydratase: DKZ56_09045.
(S)-2-Methylbutanoyl-CoA <=> 2-Methylbut-2-enoyl-CoA. (S)-2-Methylbutanoyl-CoA + Acceptor <=> 2-Methylbut-2-enoyl-CoA + Reduced acceptor (R03172, EC 1.3.8.1, 1.3.8.7). Catalysed by butyryl-CoA dehydrogenase: DKZ56_04750; acyl-CoA dehydrogenase: DKZ56_12760, DKZ56_14500.
Links (S)-2-Methylbutanoyl-CoA and CoA. (S)-2-Methylbutanoyl-CoA + Enzyme N6-(dihydrolipoyl)lysine <=> CoA + [Dihydrolipoyllysine-residue (2-methylpropanoyl)transferase] S-(2-methylbutanoyl)dihydrolipoyllysine (R03174, EC 2.3.1.168). Catalysed by 2-oxoisovalerate dehydrogenase E2 component (dihydrolipoyl transacylase): DKZ56_09640.
5-Phosphoribosylamine <=> 5'-Phosphoribosylglycinamide. ATP + 5-Phosphoribosylamine + Glycine <=> ADP + Orthophosphate + 5'-Phosphoribosylglycinamide (R04144, EC 6.3.4.13). Catalysed by phosphoribosylamine---glycine ligase: purD (DKZ56_00500).
5'-Phosphoribosylglycinamide <=> 5'-Phosphoribosyl-N-formylglycinamide. 10-Formyltetrahydrofolate + 5'-Phosphoribosylglycinamide <=> Tetrahydrofolate + 5'-Phosphoribosyl-N-formylglycinamide (R04325, EC 2.1.2.2). Catalysed by phosphoribosylglycinamide formyltransferase 1: purN (DKZ56_00510).
5'-Phosphoribosyl-N-formylglycinamide <=> 2-(Formamido)-N1-(5'-phosphoribosyl)acetamidine. ATP + 5'-Phosphoribosyl-N-formylglycinamide + L-Glutamine + H2O <=> ADP + Orthophosphate + 2-(Formamido)-N1-(5'-phosphoribosyl)acetamidine + L-Glutamate (R04463, EC 6.3.5.3). Catalysed by phosphoribosylformylglycinamidine synthase subunit PurS: purS (DKZ56_00535); phosphoribosylformylglycinamidine synthase subunit PurQ / glutaminase: purQ; phosphoribosylformylglycinamidine synthase subunit PurL: purL (DKZ56_00525).
2-(Formamido)-N1-(5'-phosphoribosyl)acetamidine <=> Aminoimidazole ribotide. ATP + 2-(Formamido)-N1-(5'-phosphoribosyl)acetamidine <=> ADP + Orthophosphate + Aminoimidazole ribotide (R04208, EC 6.3.3.1). Catalysed by phosphoribosylformylglycinamidine cyclo-ligase: DKZ56_00515.
Aminoimidazole ribotide <=> 5-Carboxyamino-1-(5-phospho-D-ribosyl)imidazole. ATP + Aminoimidazole ribotide + HCO3- <=> ADP + Orthophosphate + 5-Carboxyamino-1-(5-phospho-D-ribosyl)imidazole (R07404, EC 6.3.4.18). Catalysed by 5-(carboxyamino)imidazole ribonucleotide synthase: purK (DKZ56_00550).
5-Carboxyamino-1-(5-phospho-D-ribosyl)imidazole <=> 1-(5-Phospho-D-ribosyl)-5-amino-4-imidazolecarboxylate (R07405, EC 5.4.99.18). Catalysed by 5-(carboxyamino)imidazole ribonucleotide mutase: purE (DKZ56_00555).
1-(5-Phospho-D-ribosyl)-5-amino-4-imidazolecarboxylate <=> 1-(5'-Phosphoribosyl)-5-amino-4-(N-succinocarboxamide)-imidazole. ATP + 1-(5-Phospho-D-ribosyl)-5-amino-4-imidazolecarboxylate + L-Aspartate <=> ADP + Orthophosphate + 1-(5'-Phosphoribosyl)-5-amino-4-(N-succinocarboxamide)-imidazole (R04591, EC 6.3.2.6). Catalysed by phosphoribosylaminoimidazole-succinocarboxamide synthase: DKZ56_00540, DKZ56_14420.
1-(5'-Phosphoribosyl)-5-amino-4-(N-succinocarboxamide)-imidazole <=> 1-(5'-Phosphoribosyl)-5-amino-4-imidazolecarboxamide. 1-(5'-Phosphoribosyl)-5-amino-4-(N-succinocarboxamide)-imidazole <=> Fumarate + 1-(5'-Phosphoribosyl)-5-amino-4-imidazolecarboxamide (R04559, EC 4.3.2.2). Catalysed by adenylosuccinate lyase: purB (DKZ56_00545).
1-(5'-Phosphoribosyl)-5-amino-4-imidazolecarboxamide <=> 1-(5'-Phosphoribosyl)-5-formamido-4-imidazolecarboxamide. 10-Formyltetrahydrofolate + 1-(5'-Phosphoribosyl)-5-amino-4-imidazolecarboxamide <=> Tetrahydrofolate + 1-(5'-Phosphoribosyl)-5-formamido-4-imidazolecarboxamide (R04560, EC 2.1.2.3). Catalysed by phosphoribosylaminoimidazolecarboxamide formyltransferase / IMP cyclohydrolase: purH.
2-Octaprenyl-6-methoxy-1,4-benzoquinone <=> 2-Octaprenyl-3-methyl-6-methoxy-1,4-benzoquinone. 2-Octaprenyl-6-methoxy-1,4-benzoquinone + S-Adenosyl-L-methionine <=> 2-Octaprenyl-3-methyl-6-methoxy-1,4-benzoquinone + S-Adenosyl-L-homocysteine (R04990). Catalysed by demethylmenaquinone methyltransferase / 2-methoxy-6-polyprenyl-1,4-benzoquinol methylase: DKZ56_08235.
meso-2,3-Butanediol <=> (S)-Acetoin. meso-2,3-Butanediol + NAD+ <=> (S)-Acetoin + NADH + H+ (R10504, EC 1.1.1.-). Catalysed by (R,R)-butanediol dehydrogenase / meso-butanediol dehydrogenase / diacetyl reductase: DKZ56_09955.
(S)-3-Methyl-2-oxopentanoic acid + Enzyme N6-(lipoyl)lysine <=> [Dihydrolipoyllysine-residue (2-methylpropanoyl)transferase] S-(2-methylbutanoyl)dihydrolipoyllysine + CO2 (R04225, EC 1.2.4.4). Catalysed by 2-oxoisovalerate dehydrogenase E1 component subunit alpha: DKZ56_09630; 2-oxoisovalerate dehydrogenase E1 component subunit beta: DKZ56_09635.
Enzyme N6-(dihydrolipoyl)lysine + NAD+ <=> Enzyme N6-(lipoyl)lysine + NADH + H+ (R07618, EC 1.8.1.4). Catalysed by dihydrolipoyl dehydrogenase: lpdA.

## Other genes on the map
plsX (DKZ56_06850): phosphate acyltransferase PlsX [K03621; EC 2.3.1.274]

## Modules complete in this genome
Lysine biosynthesis, DAP aminotransferase pathway, aspartate => lysine (M00527)
Valine/isoleucine biosynthesis, pyruvate => valine / 2-oxobutanoate => isoleucine (M00019)
Cysteine biosynthesis, serine => cysteine (M00021)
Shikimate pathway, phosphoenolpyruvate + erythrose-4P => chorismate (M00022)
Tryptophan biosynthesis, chorismate => tryptophan (M00023)
Riboflavin biosynthesis, plants and bacteria, GTP => riboflavin/FMN/FAD (M00125)
Histidine biosynthesis, PRPP => histidine (M00026)
Glyoxylate cycle (M00012)
Pantothenate biosynthesis, valine/L-aspartate => pantothenate (M00119)
Threonine biosynthesis, aspartate => homoserine => threonine (M00018)
Leucine biosynthesis, 2-oxoisovalerate => 2-oxoisocaproate (M00432)
Siroheme biosynthesis, glutamyl-tRNA => siroheme (M00846)

## Related pathways
Glycolysis / Gluconeogenesis; Citrate cycle (TCA cycle); Pentose phosphate pathway; Steroid biosynthesis; Ubiquinone and other terpenoid-quinone biosynthesis; Arginine biosynthesis; Purine metabolism; Alanine, aspartate and glutamate metabolism; Glycine, serine and threonine metabolism; Monobactam biosynthesis; Cysteine and methionine metabolism; Valine, leucine and isoleucine degradation; Valine, leucine and isoleucine biosynthesis; Lysine biosynthesis; Histidine metabolism; Tryptophan metabolism; Phenylalanine, tyrosine and tryptophan biosynthesis; Novobiocin biosynthesis; Cyanoamino acid metabolism; Streptomycin biosynthesis; Glycerophospholipid metabolism; alpha-Linolenic acid metabolism; Glyoxylate and dicarboxylate metabolism; Butanoate metabolism; Riboflavin metabolism; Pantothenate and CoA biosynthesis; Porphyrin metabolism; Terpenoid backbone biosynthesis; Sesquiterpenoid and triterpenoid biosynthesis; Biosynthesis of various plant secondary metabolites
